Path2Models BMID000000140271: Phosphonate and phosphinate metabolism
Organism: Ferrimonas balearica (strain DSM 9799 / CCM 4581 / PAT)
2 reactions and 2 genes.
The model assigns no subsystems; reactions are grouped by the KEGG pathway of their KEGG reaction, so a group may be only a fragment of its pathway. Arrows are two-way because the pipeline did not curate directions.

reaction | equation | compartment | EC | gene rule | PMID
Phosphonoacetate phosphonohydrolase | H2O + hydrogen phosphonatoacetate(2-) <=> H(+) + acetate + phosphate | intracellular | 3.11.1.2 | FBAL_RS07590 | -
acetyl-CoA:demethylphosphinothricin N-acetyltransferase | H(+) + CoA + N-acetyl demethylphosphinothricin <=> acetyl-CoA(4-) + demethyl-phosphinothricin | intracellular | 2.3.1.- | FBAL_RS16770 | -

Genes: FBAL_RS07590, FBAL_RS16770